Exchange and demand reactions in an organism or community that the file does not name
Subsystem of bg11-EX_photon_e:95.61-ethylene_28Context_Model (extrevaro/e-merlin), a genome-scale metabolic model of an organism or community that the file does not name. It holds 19 reactions.

Boundary reactions, extracellular space, enters the system: Light.

Boundary reactions, extracellular space, both ways: Calcium; Co2+; H+; H2O; O2; CO2; Nitrate; Potassium; Sulfate; Phosphate; Molybdate; Iron (Fe3+); Fe2+; Sodium; Manganese; Magnesium; Copper; Zinc.